Path2Models BMID000000142790: genome-scale metabolic model of Enterococcus faecium NRRL B-2354
Generated automatically from KEGG and MetaCyc with the SuBliMinaL Toolbox for the Path2Models project (PMID 24180668). The file also holds 656 placeholder transport steps without genes, one for each metabolite, which are not listed.

The model has 612 reactions, 1255 metabolites and 437 genes. Metabolites by compartment: intracellular 612, extracellular 610, biomass 33.
The model assigns no subsystems; reactions are grouped by the KEGG pathway of their KEGG reaction, so a group may be only a fragment of its pathway. Arrows are two-way because the pipeline did not curate directions.

Subsystems (reactions, genes):
- Pyrimidine metabolism: 60, 44
- Purine metabolism: 53, 58
- Fatty acid biosynthesis: 42, 12
- Glycolysis / Gluconeogenesis: 41, 42
- Amino sugar and nucleotide sugar metabolism: 30, 39
- Pyruvate metabolism: 29, 26
- Pentose phosphate pathway: 26, 25
- Aminoacyl-tRNA biosynthesis: 25, 26
- Alanine, aspartate and glutamate metabolism: 22, 17
- Fructose and mannose metabolism: 21, 42
- Arginine and proline metabolism: 21, 13
- Galactose metabolism: 20, 24
- Starch and sucrose metabolism: 19, 18
- One carbon pool by folate: 19, 10
- Methane metabolism: 17, 26
- Carbon fixation in photosynthetic organisms: 16, 17
- Citrate cycle (TCA cycle): 16, 12
- Pentose and glucuronate interconversions: 16, 17
- Peptidoglycan biosynthesis: 15, 12
- Terpenoid backbone biosynthesis: 14, 11
- Carbon fixation pathways in prokaryotes: 13, 22
- Cysteine and methionine metabolism: 13, 14
- Pantothenate and CoA biosynthesis: 13, 11
- Phenylalanine, tyrosine and tryptophan biosynthesis: 13, 9
- Glycerophospholipid metabolism: 13, 13
- Lysine biosynthesis: 12, 11
- Glycine, serine and threonine metabolism: 11, 16
- Valine, leucine and isoleucine degradation: 11, 7
- Reactions with no subsystem: 11, 17
- Glycerolipid metabolism: 11, 12
- Biotin metabolism: 10, 7
- Valine, leucine and isoleucine biosynthesis: 9, 3
- Folate biosynthesis: 9, 3
- Nitrogen metabolism: 8, 6
- Glyoxylate and dicarboxylate metabolism: 8, 12
- Thiamine metabolism: 8, 7
- D-Glutamine and D-glutamate metabolism: 7, 6
- Butanoate metabolism: 7, 10
- Selenocompound metabolism: 7, 7
- Streptomycin biosynthesis: 7, 7
- Nicotinate and nicotinamide metabolism: 7, 4
- Propanoate metabolism: 6, 10
- Vitamin B6 metabolism: 6, 1
- Glutathione metabolism: 5, 7
- Ascorbate and aldarate metabolism: 5, 15
- Biosynthesis of unsaturated fatty acids: 5, 6
- Inositol phosphate metabolism: 4, 2
- Taurine and hypotaurine metabolism: 4, 4
- Polyketide sugar unit biosynthesis: 4, 4
- Cyanoamino acid metabolism: 3, 3
- Glucosinolate biosynthesis: 3, 2
- Phenylalanine metabolism: 3, 3
- Benzoate degradation: 3, 3
- Phosphonate and phosphinate metabolism: 3, 3
- D-Alanine metabolism: 3, 4
- Chloroalkane and chloroalkene degradation: 3, 3
- Riboflavin metabolism: 3, 1
- Porphyrin and chlorophyll metabolism: 3, 2
- Sulfur metabolism: 2, 3
- C5-Branched dibasic acid metabolism: 2, 2
- Styrene degradation: 2, 1
- Dioxin degradation: 2, 2
- Xylene degradation: 2, 2
- Arachidonic acid metabolism: 2, 1
- Naphthalene degradation: 2, 2
- Aminobenzoate degradation: 2, 2
- Lipoic acid metabolism: 2, 1
- Primary bile acid biosynthesis: 2, 2
- Retinol metabolism: 2, 1
- Ubiquinone and other terpenoid-quinone biosynthesis: 2, 1
- Synthesis and degradation of ketone bodies: 1, 1
- Novobiocin biosynthesis: 1, 1
- Butirosin and neomycin biosynthesis: 1, 1
- Biosynthesis of vancomycin group antibiotics: 1, 1
- Tetracycline biosynthesis: 1, 4
- Aflatoxin biosynthesis: 1, 4
- Chlorocyclohexane and chlorobenzene degradation: 1, 1
- Histidine metabolism: 1, 1
- Tyrosine metabolism: 1, 2
- Zeatin biosynthesis: 1, 1
- Biosynthesis of ansamycins: 1, 1

Biomass reaction BIOMASS_REACTION: glycine + L-tyrosine zwitterion + L-aspartate(1-) + L-lysinium(1+) + L-threonine zwitterion + L-isoleucine zwitterion + L-leucine zwitterion + L-valine zwitterion + L-argininium(1+) + L-asparagine zwitterion + glutamate(1-) + L-glutamine zwitterion + L-proline + L-histidine zwitterion + L-alanine zwitterion + L-serine + L-cysteine zwitterion + L-methionine zwitterion + L-phenylalanine + L-tryptophan zwitterion + AMP + GMP(3-) + CMP + UMP(2-) + dAMP + dGMP(2-) + dCMP(2-) + dTMP + glycogen + ATP => ADP + phosphate + biomass